One subsystem of Lactobacillus brevis ATCC 367 (princebaban11-AxcGod/Cognibiota_Insilico), a genome-scale metabolic model of Levilactobacillus brevis ATCC 367: 12 reactions and 2 genes.
The model file names no subsystems; reactions are grouped by the subsystem or pathway that their identifiers have in BiGG, VMH, KEGG or MetaCyc, so a group may be only a fragment of its pathway.

1. Orotidine-5'-phosphate pyrophosphate phosphoribosyltransferase
   Orotate + 5-Phospho-alpha-D-ribose 1-diphosphate => Orotidine 5-phosphate + Diphosphate  (cytosol)
   Genes: 387344.15.peg.

2. Cytidine kinase (dCTP:Cytidine)
   Cytidine + DCTP => CMP + DCDP + H+  (cytosol)
   Genes: 387344.13.peg.979

3. Cytidine kinase (dUTP:Cytidine)
   Cytidine + DUTP => CMP + DUDP + H+  (cytosol)
   Genes: 387344.13.peg.979

4. Cytidine kinase (dATP:Cytidine)
   Cytidine + DATP => CMP + DADP + H+  (cytosol)
   Genes: 387344.13.peg.979

5. Cytidine kinase (dGTP:Cytidine)
   Cytidine + DGTP => CMP + DGDP + H+  (cytosol)
   Genes: 387344.13.peg.979

6. Cytidine kinase (dTTP:Cytidine)
   Cytidine + DTTP => CMP + DTDP + H+  (cytosol)
   Genes: 387344.13.peg.979

7. Uridine kinase (UTP:Uridine)
   Uridine + UTP => H+ + UDP + UMP  (cytosol)
   Genes: 387344.13.peg.979

8. Uridine kinase (dCTP:Uridine)
   DCTP + Uridine => DCDP + H+ + UMP  (cytosol)
   Genes: 387344.13.peg.979

9. Uridine kinase (dUTP:Uridine)
   DUTP + Uridine => DUDP + H+ + UMP  (cytosol)
   Genes: 387344.13.peg.979

10. Uridine kinase (dATP:Uridine)
   DATP + Uridine => DADP + H+ + UMP  (cytosol)
   Genes: 387344.13.peg.979

11. Uridine kinase (dGTP:Uridine)
   DGTP + Uridine => DGDP + H+ + UMP  (cytosol)
   Genes: 387344.13.peg.979

12. Uridine kinase (dTTP:Uridine)
   DTTP + Uridine => DTDP + H+ + UMP  (cytosol)
   Genes: 387344.13.peg.979

Genes: 387344.15.peg., 387344.13.peg.979

Subsystem: Pyrimidine synthesis